blankName (saracardoso/Metabolic_Models): Transport reactions (part 13 of 21)
Organism: Homo sapiens
4034 reactions and 586 genes.

2372. MAR00731
   ceramide pool [cytosol] => ceramide pool [Golgi apparatus]
   Genes: CERT1 Closed in the default model.

2373. MAR00732
   CoA [cytosol] => CoA [Golgi apparatus] Closed in the default model.

2374. MAR00918
   UDP-galactose [cytosol] + UMP [Golgi apparatus] <=> UDP-galactose [Golgi apparatus] + UMP [cytosol]
   Genes: SLC35A3 or SLC35D2 or SLC35B4 or SLC35D2-HSD17B3

2375. MAR07715
   UMP [cytosol] => UMP [lysosome] Closed in the default model.

2376. MAR07204
   UDP-glucuronate [cytosol] + UMP [Golgi apparatus] <=> UDP-glucuronate [Golgi apparatus] + UMP [cytosol]

2377. MAR07433
   UDP-N-acetyl-D-galactosamine [cytosol] + UMP [Golgi apparatus] <=> UDP-N-acetyl-D-galactosamine [Golgi apparatus] + UMP [cytosol]
   Genes: SLC35A2

2378. MAR07434
   UDP-N-acetylglucosamine [cytosol] + UMP [Golgi apparatus] <=> UDP-N-acetylglucosamine [Golgi apparatus] + UMP [cytosol]
   Genes: SLC35D2 or SLC35D2-HSD17B3

2379. MAR04879
   UDP-glucose [cytosol] + UMP [endoplasmic reticulum] <=> UDP-glucose [endoplasmic reticulum] + UMP [cytosol]
   Evidence: PMID 9759482

2380. MAR04880
   UDP-glucuronate [cytosol] + UMP [endoplasmic reticulum] <=> UDP-glucuronate [endoplasmic reticulum] + UMP [cytosol]
   Genes: SLC35D1
   Evidence: PMID 9759482

2381. MAR08859
   UMP [cytosol] => UMP [endoplasmic reticulum] Closed in the default model.

2382. MAR04881
   UDP-N-acetylglucosamine [cytosol] + UMP [endoplasmic reticulum] => UDP-N-acetylglucosamine [endoplasmic reticulum] + UMP [cytosol]
   Genes: SLC35D2 or SLC35D2-HSD17B3
   Evidence: PMID 12759756, 17466261, 9759482

2383. MAR06385
   UDP-galactose [cytosol] + UMP [endoplasmic reticulum] => UDP-galactose [endoplasmic reticulum] + UMP [cytosol]
   Genes: SLC35A2
   Evidence: PMID 12759756

2384. MAR04892
   H2O [cytosol] <=> H2O [Golgi apparatus]

2385. MAR04955
   disialyl-T antigen [Golgi apparatus] => disialyl-T antigen [cytosol] Closed in the default model.

2386. MAR07173
   disialyl-T antigen [cytosol] => disialyl-T antigen [extracellular] Closed in the default model.

2387. MAR07201
   Xyl-L-Ser-[protein] [endoplasmic reticulum] => Xyl-L-Ser-[protein] [Golgi apparatus]

2388. MAR07431
   [protein]-L-serine [cytosol] => [protein]-L-serine [Golgi apparatus] Closed in the default model.

2389. MAR07437
   sialyl-Tn antigen [Golgi apparatus] => sialyl-Tn antigen [cytosol] Closed in the default model.

2390. MAR07184
   sialyl-Tn antigen [cytosol] => sialyl-Tn antigen [extracellular] Closed in the default model.

2391. MAR07693
   CMP [Golgi apparatus] + CMP-N-acetylneuraminate [cytosol] <=> CMP [cytosol] + CMP-N-acetylneuraminate [Golgi apparatus]
   Genes: SLC35A1

2392. MAR07740
   PAPS [cytosol] <=> PAPS [Golgi apparatus]
   Genes: SLC35B2

2393. MAR07743
   GDP [cytosol] + H+ [cytosol] <=> GDP [Golgi apparatus] + H+ [Golgi apparatus]
   Genes: KPNA6 or XPO7 or XPO6

2394. MAR07793
   H+ [cytosol] <=> H+ [Golgi apparatus]

2395. MAR08084
   cGMP [cytosol] => cGMP [Golgi apparatus] Closed in the default model.

2396. MAR08086
   cAMP [cytosol] => cAMP [Golgi apparatus] Closed in the default model.

2397. MAR08146
   glucosylceramide pool [cytosol] => glucosylceramide pool [Golgi apparatus]
   Genes: CERT1 Closed in the default model.

2398. MAR08153
   gal-glcnac-gal-globoside [cytosol] => gal-glcnac-gal-globoside [Golgi apparatus] Closed in the default model.

2399. MAR08157
   sialyl(1,3)-sialyl(2,6)-galactosylgloboside [cytosol] => sialyl(1,3)-sialyl(2,6)-galactosylgloboside [Golgi apparatus] Closed in the default model.

2400. MAR08160
   sialyl(2,3)-sialyl(2,6)-galactosylgloboside [cytosol] => sialyl(2,3)-sialyl(2,6)-galactosylgloboside [Golgi apparatus] Closed in the default model.

2401. MAR08163
   disialylgalactosylgloboside [cytosol] <=> disialylgalactosylgloboside [Golgi apparatus]

2402. MAR08195
   beta-GalNAc-globoside [cytosol] => beta-GalNAc-globoside [Golgi apparatus] Closed in the default model.

2403. MAR08199
   alpha-GalNAc-globoside [cytosol] => alpha-GalNAc-globoside [Golgi apparatus] Closed in the default model.

2404. MAR08205
   D-galactosyl-N-acylsphingosine [cytosol] <=> D-galactosyl-N-acylsphingosine [Golgi apparatus]

2405. MAR08207
   sulfatide galactocerebroside [cytosol] <=> sulfatide galactocerebroside [Golgi apparatus]

2406. MAR08213
   digalactosylceramidesulfate [cytosol] => digalactosylceramidesulfate [Golgi apparatus] Closed in the default model.

2407. MAR08215
   digalactosylceramide [cytosol] => digalactosylceramide [Golgi apparatus] Closed in the default model.

2408. MAR08222
   fucosyl-galactosylgloboside [cytosol] => fucosyl-galactosylgloboside [Golgi apparatus] Closed in the default model.

2409. MAR08230
   9-O-acetylated-GD3 [cytosol] => 9-O-acetylated-GD3 [Golgi apparatus] Closed in the default model.

2410. MAR08232
   9-O-acetylated-GT3 [cytosol] => 9-O-acetylated-GT3 [Golgi apparatus] Closed in the default model.

2411. MAR08241
   SM pool [cytosol] => SM pool [Golgi apparatus] Closed in the default model.

2412. Vesicle Transport of Sphingomyelin from Golgi to Extracellular (MAR12084)
   SM pool [Golgi apparatus] => SM pool [extracellular] Closed in the default model.

2413. Endocytosis of Sphingomyelin (MAR12085)
   ATP [lysosome] + H2O [lysosome] + SM pool [extracellular] => ADP [lysosome] + H+ [lysosome] + Pi [lysosome] + SM pool [lysosome] Closed in the default model.

2414. MAR08252
   galgalgalthcrm heparan sulfate [cytosol] => galgalgalthcrm heparan sulfate [Golgi apparatus] Closed in the default model.

2415. MAR08265
   fucacgalfucgalacglcgalgluside heparan sulfate [cytosol] => fucacgalfucgalacglcgalgluside heparan sulfate [Golgi apparatus] Closed in the default model.

2416. MAR08269
   fucgalfucgalacglcgalgluside heparan sulfate [cytosol] => fucgalfucgalacglcgalgluside heparan sulfate [Golgi apparatus] Closed in the default model.

2417. MAR08272
   glycolipid [cytosol] => glycolipid [Golgi apparatus] Closed in the default model.

2418. MAR08282
   galfuc12gal14acglcgalgluside heparan sulfate [cytosol] => galfuc12gal14acglcgalgluside heparan sulfate [Golgi apparatus] Closed in the default model.

2419. MAR08289
   type III A glycolipid [cytosol] => type III A glycolipid [Golgi apparatus] Closed in the default model.

2420. MAR08296
   type IIIAb [cytosol] => type IIIAb [Golgi apparatus] Closed in the default model.

2421. MAR08299
   galfucgalacglcgal14acglcgalgluside heparan sulfate [cytosol] => galfucgalacglcgal14acglcgalgluside heparan sulfate [Golgi apparatus] Closed in the default model.

2422. Blood Group Intracellular Transport (MAR01340), EC 3.2.1.23
   galfucgalacglcgal14acglcgalgluside heparan sulfate [Golgi apparatus] => G00083 [cytosol] Closed in the default model.

2423. MAR09646
   G00083 [cytosol] => G00083 [extracellular] Closed in the default model.

2424. MAR08303
   galgalfucfucgalacglcgalacglcgal14acglcgalgluside heparan sulfate [cytosol] => galgalfucfucgalacglcgalacglcgal14acglcgalgluside heparan sulfate [Golgi apparatus] Closed in the default model.

2425. MAR08310
   fucfucfucgalacglc13galacglcgal14acglcgalgluside heparan sulfate [cytosol] <=> fucfucfucgalacglc13galacglcgal14acglcgalgluside heparan sulfate [Golgi apparatus]

2426. MAR08312
   fucfuc132galacglcgal14acglcgalgluside heparan sulfate [cytosol] => fucfuc132galacglcgal14acglcgalgluside heparan sulfate [Golgi apparatus] Closed in the default model.

2427. MAR08314
   fucfucfucgalacglcgal14acglcgalgluside heparan sulfate [cytosol] => fucfucfucgalacglcgal14acglcgalgluside heparan sulfate [Golgi apparatus] Closed in the default model.

2428. MAR08320
   IV3Neu5Ac,III4Fuc-Lc4Cer [cytosol] => IV3Neu5Ac,III4Fuc-Lc4Cer [Golgi apparatus] Closed in the default model.

2429. MAR08323
   lacto-N-fucopentaosyl-III-ceramide [cytosol] => lacto-N-fucopentaosyl-III-ceramide [Golgi apparatus] Closed in the default model.

2430. MAR08328
   3,8-LD1 [cytosol] => 3,8-LD1 [Golgi apparatus] Closed in the default model.

2431. MAR08335
   III3Fuc-nLc6Cer [cytosol] => III3Fuc-nLc6Cer [Golgi apparatus] Closed in the default model.

2432. MAR08338
   VI3NeuAc-nLc6Cer [cytosol] => VI3NeuAc-nLc6Cer [Golgi apparatus] Closed in the default model.

2433. MAR08793
   PAP [Golgi apparatus] => PAP [cytosol]

2434. MAR08834
   Pi [Golgi apparatus] => Pi [cytosol]

2435. MAR08874
   IV3NeuAc,III3Fuc-nLc4Cer [cytosol] => IV3NeuAc,III3Fuc-nLc4Cer [Golgi apparatus] Closed in the default model.

2436. MAR08880
   GD1beta [cytosol] => GD1beta [Golgi apparatus] Closed in the default model.

2437. MAR08882
   GD1c [cytosol] <=> GD1c [Golgi apparatus]

2438. MAR08895
   GP1calpha [cytosol] <=> GP1calpha [Golgi apparatus]

2439. MAR08897
   GP1c [cytosol] => GP1c [Golgi apparatus] Closed in the default model.

2440. MAR08900
   GQ1balpha [cytosol] <=> GQ1balpha [Golgi apparatus]

2441. MAR08902
   GQ1b [cytosol] => GQ1b [Golgi apparatus] Closed in the default model.

2442. MAR08904
   GT1a [cytosol] => GT1a [Golgi apparatus] Closed in the default model.

2443. MAR08920
   mannose [Golgi apparatus] => mannose [cytosol]

2444. MAR09665
   AMP [Golgi apparatus] => AMP [cytosol] Closed in the default model.

2445. MAR09666
   phosphatidate-LD-PC pool [Golgi apparatus] => phosphatidate-LD-PC pool [cytosol] Closed in the default model.

2446. phosphatidate-LD-PC pool transport(Cytosol to Mitochondria) (MAR10052)
   phosphatidate-LD-PC pool [cytosol] => phosphatidate-LD-PC pool [mitochondria] Closed in the default model.

2447. MAR09667
   n5m2masn [Golgi apparatus] => n5m2masn [cytosol] Closed in the default model.

2448. MAR09648
   n5m2masn [cytosol] => n5m2masn [extracellular] Closed in the default model.

2449. MAR09668
   glcnac-alpha-1,4-core 2 [Golgi apparatus] => glcnac-alpha-1,4-core 2 [cytosol] Closed in the default model.

2450. MAR09655
   glcnac-alpha-1,4-core 2 [cytosol] => glcnac-alpha-1,4-core 2 [extracellular] Closed in the default model.

2451. MAR09669
   core 5 [Golgi apparatus] => core 5 [cytosol] Closed in the default model.

2452. MAR09660
   core 5 [cytosol] => core 5 [extracellular] Closed in the default model.

2453. MAR09670
   core 7 [Golgi apparatus] => core 7 [cytosol] Closed in the default model.

2454. MAR09661
   core 7 [cytosol] => core 7 [extracellular] Closed in the default model.

2455. MAR09671
   core 8 [Golgi apparatus] => core 8 [cytosol] Closed in the default model.

2456. MAR09662
   core 8 [cytosol] => core 8 [extracellular] Closed in the default model.

2457. MAR07182
   G00032 [Golgi apparatus] => G00032 [extracellular]

2458. MAR07330
   G00022 [Golgi apparatus] => G00022 [extracellular] Closed in the default model.

2459. MAR07307
   (alpha-D-mannosyl)8-beta-D-mannosyl-diacetylchitobiosyl-L-asparagine (protein) [endoplasmic reticulum] => (alpha-D-mannosyl)8-beta-D-mannosyl-diacetylchitobiosyl-L-asparagine (protein) [Golgi apparatus] Closed in the default model.

2460. MAR01809
   5beta-cholestan-3alpha,7alpha,12alpha-triol [cytosol] <=> 5beta-cholestan-3alpha,7alpha,12alpha-triol [endoplasmic reticulum]

2461. MAR00730
   ceramide pool [cytosol] <=> ceramide pool [endoplasmic reticulum]
   Genes: VAPA or CERT1 or VAPB or CSNK1G2 or PPM1L or PRKD1
   Evidence: PMID 10856719

2462. MAR00768
   glucosylceramide pool [cytosol] => glucosylceramide pool [endoplasmic reticulum]
   Genes: CERT1
   Evidence: PMID 10856719 Closed in the default model.

2463. MAR00771
   SM pool [cytosol] => SM pool [endoplasmic reticulum] Closed in the default model.

2464. MAR00966
   5(S)-HETE [cytosol] => 5(S)-HETE [endoplasmic reticulum] Closed in the default model.

2465. MAR01143
   5-oxo-6-trans-LTB4 [cytosol] <=> 5-oxo-6-trans-LTB4 [endoplasmic reticulum]

2466. MAR01189
   5-oxo-(6E)-12-epi-LTB4 [cytosol] <=> 5-oxo-(6E)-12-epi-LTB4 [endoplasmic reticulum]

2467. MAR01240
   10,11-dihydro-20-trihydroxy-LTB4 [endoplasmic reticulum] => 10,11-dihydro-20-trihydroxy-LTB4 [cytosol] Closed in the default model.

2468. MAR01252
   20-CoA-20-oxo-LTB4 [cytosol] => 20-CoA-20-oxo-LTB4 [endoplasmic reticulum] Closed in the default model.

2469. MAR01269
   10,11-dihydro-LTB4-CoA [cytosol] => 10,11-dihydro-LTB4-CoA [endoplasmic reticulum] Closed in the default model.

2470. MAR01392, EC 1.14.99.1
   2 H+ [cytosol] + prostaglandin G1 [cytosol] => H2O [endoplasmic reticulum] + prostaglandin H1 [cytosol]
   Genes: PTGS2 or PTGS1 Closed in the default model.

2471. MAR01937
   pregnenolone [cytosol] => pregnenolone [endoplasmic reticulum] Closed in the default model.

2472. MAR01998
   cortisol [cytosol] <=> cortisol [endoplasmic reticulum]

2473. MAR02039
   estrone [cytosol] <=> estrone [endoplasmic reticulum]

2474. MAR02066
   estrone-2,3-quinone [cytosol] <=> estrone-2,3-quinone [endoplasmic reticulum]

2475. MAR02081
   estrone-3,4-quinone [cytosol] <=> estrone-3,4-quinone [endoplasmic reticulum]

2476. MAR02092
   17beta-estradiol-3,4-quinone [cytosol] <=> 17beta-estradiol-3,4-quinone [endoplasmic reticulum]

2477. MAR02103
   17beta-estradiol-2,3-quinone [cytosol] <=> 17beta-estradiol-2,3-quinone [endoplasmic reticulum]

2478. MAR02554
   leukotriene B5 [cytosol] <=> leukotriene B5 [endoplasmic reticulum]

2479. MAR03953
   6-phospho-D-gluconate [cytosol] <=> 6-phospho-D-gluconate [endoplasmic reticulum]

2480. MAR04846
   AMP [cytosol] + ATP [endoplasmic reticulum] <=> AMP [endoplasmic reticulum] + ATP [cytosol]
   Evidence: PMID 14598172, 18406340, 9759482

2481. MAR04856
   glucose-6-phosphate [cytosol] => glucose-6-phosphate [endoplasmic reticulum]
   Genes: GPI or SLC37A4
   Evidence: PMID 11879177, 12062448 Closed in the default model.

2482. MAR04876
   ribose-5-phosphate [cytosol] <=> ribose-5-phosphate [endoplasmic reticulum]

2483. MAR04877
   ribulose-5-phosphate [cytosol] <=> ribulose-5-phosphate [endoplasmic reticulum]
   Evidence: PMID 16756494

2484. MAR04878
   UDP-glucose [cytosol] => UDP-glucose [endoplasmic reticulum]
   Evidence: PMID 7050120 Closed in the default model.

2485. MAR04883
   H2O [cytosol] => H2O [endoplasmic reticulum]
   Evidence: PMID 3888072, 4684694 Closed in the default model.

2486. MAR04894
   O2 [cytosol] <=> O2 [endoplasmic reticulum]

2487. MAR04906
   ADP [endoplasmic reticulum] + ATP [cytosol] => ADP [cytosol] + ATP [endoplasmic reticulum]
   Genes: NME1-NME2 or NME3 or NME4 or NME5 or NME7 or AK9 or NME6 or NME1 or NME2
   Evidence: PMID 1459, 18406340, 8132483, 14598172

2488. MAR04913
   CoA [cytosol] <=> CoA [endoplasmic reticulum]
   Evidence: PMID 14598172

2489. MAR04917
   CO2 [cytosol] <=> CO2 [endoplasmic reticulum]
   Evidence: PMID 3888072, 911815

2490. MAR04941
   CMP [cytosol] <=> CMP [endoplasmic reticulum]
   Evidence: PMID 7325681

2491. MAR05012
   N-acetyl-D-mannosamine [endoplasmic reticulum] => N-acetyl-D-mannosamine [extracellular] Closed in the default model.

2492. MAR05205
   apoA1 [cytosol] => apoA1 [endoplasmic reticulum]
   Evidence: PMID 12006608 Closed in the default model.

2493. MAR05245
   VLDL [endoplasmic reticulum] => VLDL [extracellular] Closed in the default model.

2494. MAR00006, EC 3.1.1.34, 3.1.1.23
   VLDL => 10385 TAG-VLDL pool + VLDL remnant  (extracellular)
   Genes: MGLL or ABHD12 or SDC1 or HSPG2 or ABHD6 or LPL or GPIHBP1 Closed in the default model.

2495. MAR00007, EC 3.1.1.34
   H2O + TAG-VLDL pool => 1,2-diacylglycerol-VLDL pool + fatty acid-VLDL pool  (extracellular)
   Genes: LPL Closed in the default model.

2496. MAR00008, EC 3.1.1.34
   1,2-diacylglycerol-VLDL pool + H2O => 1-acylglycerol-VLDL pool + fatty acid-VLDL pool  (extracellular)
   Genes: LPL Closed in the default model.

2497. MAR00009
   1-acylglycerol-VLDL pool [extracellular] => 1-acylglycerol-VLDL pool [cytosol] Closed in the default model.

2498. Triacylglycerol Transport (MAR01728), EC 3.1.6.2
   TAG-VLDL pool [extracellular] => TAG-VLDL pool [cytosol] Closed in the default model.

2499. Export of Triglyceride (MAR07441)
   TAG-VLDL pool [cytosol] => TAG-VLDL pool [extracellular] Closed in the default model.

2500. TAG-VLDL pool transport (Cytosol to Endoplasmic reticulum) (MAR10041)
   TAG-VLDL pool [cytosol] => TAG-VLDL pool [endoplasmic reticulum] Closed in the default model.

2501. MAR05241
   VLDL remnant [extracellular] => VLDL remnant [lysosome]
   Genes: LDLR

2502. MAR05342
   H+ [cytosol] + Pi [cytosol] => H+ [endoplasmic reticulum] + Pi [endoplasmic reticulum]
   Genes: SLC17A7 or SLC17A3
   Evidence: PMID 8691743 Closed in the default model.

2503. MAR05347
   PPi [cytosol] <=> PPi [endoplasmic reticulum]
   Evidence: PMID 3031070, 6253473

2504. MAR05354
   CDP-choline [cytosol] => CDP-choline [endoplasmic reticulum] Closed in the default model.

2505. MAR06386
   glucose-6-phosphate [cytosol] + Pi [endoplasmic reticulum] => glucose-6-phosphate [endoplasmic reticulum] + Pi [cytosol]
   Genes: SLC37A4
   Evidence: PMID 12811562

2506. MAR06387
   Na+ [cytosol] + Pi [cytosol] => Na+ [endoplasmic reticulum] + Pi [endoplasmic reticulum]
   Evidence: PMID 17466261 Closed in the default model.

2507. MAR06388
   Pi [endoplasmic reticulum] + PPi [cytosol] => Pi [cytosol] + PPi [endoplasmic reticulum]
   Evidence: PMID 8691743 Closed in the default model.

2508. MAR06425
   alpha-tocotrienol [cytosol] => alpha-tocotrienol [endoplasmic reticulum] Closed in the default model.

2509. MAR06430
   13-carboxy-alpha-tocotrienol [endoplasmic reticulum] => 13-carboxy-alpha-tocotrienol [cytosol] Closed in the default model.

2510. MAR06431
   13-carboxy-alpha-tocotrienol [cytosol] => 13-carboxy-alpha-tocotrienol [mitochondria]

2511. MAR06445
   13-carboxy-gamma-tocotrienol [endoplasmic reticulum] => 13-carboxy-gamma-tocotrienol [cytosol] Closed in the default model.

2512. MAR06446
   13-carboxy-gamma-tocotrienol [cytosol] => 13-carboxy-gamma-tocotrienol [mitochondria]

2513. MAR06463
   gamma-tocopherol [cytosol] => gamma-tocopherol [endoplasmic reticulum] Closed in the default model.

2514. MAR06468
   13-carboxy-gamma-tocopherol [cytosol] => 13-carboxy-gamma-tocopherol [endoplasmic reticulum] Closed in the default model.

2515. MAR06475
   alpha-tocopherol [cytosol] => alpha-tocopherol [endoplasmic reticulum] Closed in the default model.

2516. MAR06480
   13-carboxy-alpha-tocopherol [endoplasmic reticulum] => 13-carboxy-alpha-tocopherol [cytosol] Closed in the default model.

2517. MAR06481
   13-carboxy-alpha-tocopherol [cytosol] => 13-carboxy-alpha-tocopherol [mitochondria]

2518. MAR07257
   dolichyl-phosphate [endoplasmic reticulum] => dolichyl-phosphate [cytosol]

2519. MAR07262
   dolichol [cytosol] => dolichol [endoplasmic reticulum] Closed in the default model.

2520. MAR07272
   dolichyl-phosphate-D-mannose [cytosol] => dolichyl-phosphate-D-mannose [endoplasmic reticulum]

2521. MAR07273
   G00006 [cytosol] => G00006 [endoplasmic reticulum]

2522. MAR07766
   SAM [cytosol] => SAM [endoplasmic reticulum] Closed in the default model.

2523. MAR07768
   SAH [cytosol] => SAH [endoplasmic reticulum] Closed in the default model.

2524. MAR07772
   NAD+ [endoplasmic reticulum] => NAD+ [cytosol] Closed in the default model.

2525. MAR07776
   NADH [cytosol] => NADH [endoplasmic reticulum] Closed in the default model.

2526. MAR07778
   NADP+ [endoplasmic reticulum] => NADP+ [cytosol]

2527. MAR07780
   NADPH [cytosol] => NADPH [endoplasmic reticulum]

2528. MAR07789
   FADH2 [cytosol] => FADH2 [endoplasmic reticulum]

2529. MAR07791
   FAD [endoplasmic reticulum] => FAD [cytosol]

2530. MAR07929
   11-deoxycortisol [cytosol] => 11-deoxycortisol [endoplasmic reticulum] Closed in the default model.

2531. MAR07933
   11-deoxycorticosterone [cytosol] => 11-deoxycorticosterone [endoplasmic reticulum] Closed in the default model.

2532. MAR07947
   pregnenolone sulfate [cytosol] => pregnenolone sulfate [endoplasmic reticulum] Closed in the default model.

2533. MAR07953
   dehydroepiandrosterone [cytosol] => dehydroepiandrosterone [endoplasmic reticulum] Closed in the default model.

2534. MAR07956
   testosterone [cytosol] <=> testosterone [endoplasmic reticulum]

2535. MAR07960
   6beta-hydroxytestosterone [cytosol] => 6beta-hydroxytestosterone [endoplasmic reticulum] Closed in the default model.

2536. MAR07963
   estrone-glucuronide [cytosol] <=> estrone-glucuronide [endoplasmic reticulum]

2537. MAR07966
   androsterone-glucuronide [cytosol] <=> androsterone-glucuronide [endoplasmic reticulum]

2538. MAR07969
   estradiol-17beta [cytosol] <=> estradiol-17beta [endoplasmic reticulum]

2539. MAR07981
   etiocholan-3alpha-ol-17-one 3-glucuronide [cytosol] <=> etiocholan-3alpha-ol-17-one 3-glucuronide [endoplasmic reticulum]

2540. MAR07983
   estriol [cytosol] <=> estriol [endoplasmic reticulum]

2541. MAR07985
   16-glucuronide-estriol [cytosol] <=> 16-glucuronide-estriol [endoplasmic reticulum]

2542. MAR07988
   5-alpha-dihydrotestosterone [cytosol] <=> 5-alpha-dihydrotestosterone [endoplasmic reticulum]

2543. MAR07989
   5alpha-dihydrotestosterone-glucuronide [cytosol] <=> 5alpha-dihydrotestosterone-glucuronide [endoplasmic reticulum]

2544. MAR08030
   N6,N6,N6-trimethyl-L-lysine [endoplasmic reticulum] => N6,N6,N6-trimethyl-L-lysine [cytosol] Closed in the default model.

2545. Transport of N6, N6, N6-Trimethyl-L-Lysine, Diffusion (MAR10405)
   N6,N6,N6-trimethyl-L-lysine [cytosol] <=> N6,N6,N6-trimethyl-L-lysine [extracellular]

2546. MAR08058
   ebastine [cytosol] <=> ebastine [endoplasmic reticulum]

2547. MAR08060
   hydroxylated-ebastine [cytosol] <=> hydroxylated-ebastine [endoplasmic reticulum]

2548. MAR08234
   sphingosine-1-phosphate [cytosol] <=> sphingosine-1-phosphate [endoplasmic reticulum]

2549. MAR08236
   sphingosine [cytosol] => sphingosine [endoplasmic reticulum] Closed in the default model.

2550. MAR08239
   sphinganine-1-phosphate [cytosol] => sphinganine-1-phosphate [endoplasmic reticulum] Closed in the default model.

2551. MAR08347
   L-gulono-1,4-lactone [cytosol] => L-gulono-1,4-lactone [endoplasmic reticulum] Closed in the default model.

2552. MAR08350
   D-glucurono-6,3-lactone [cytosol] => D-glucurono-6,3-lactone [endoplasmic reticulum] Closed in the default model.

2553. MAR08351
   L-gulonate [endoplasmic reticulum] => L-gulonate [cytosol]

2554. MAR08358
   acetaldehyde [cytosol] <=> acetaldehyde [endoplasmic reticulum]

2555. MAR08382
   glucosaminyl-acylphosphatidylinositol [cytosol] => glucosaminyl-acylphosphatidylinositol [endoplasmic reticulum]

2556. MAR08594
   androsterone [cytosol] <=> androsterone [endoplasmic reticulum]

2557. MAR08715
   retinoyl-glucuronide [endoplasmic reticulum] => retinoyl-glucuronide [cytosol]

2558. MAR08714
   retinoyl-glucuronide [cytosol] => retinoyl-glucuronide [extracellular]

2559. MAR08716
   13-cis-retinoate [cytosol] => 13-cis-retinoate [endoplasmic reticulum]

2560. MAR08719
   13-cis-retinoyl-glucuronide [endoplasmic reticulum] => 13-cis-retinoyl-glucuronide [cytosol] Closed in the default model.

2561. MAR08718
   13-cis-retinoyl-glucuronide [cytosol] => 13-cis-retinoyl-glucuronide [extracellular]

2562. MAR08851
   testosterone glucuronide [cytosol] <=> testosterone glucuronide [endoplasmic reticulum]

2563. MAR08855
   thromboxane A2 [cytosol] <=> thromboxane A2 [endoplasmic reticulum]

2564. MAR08906
   4-hydroxy-17beta-estradiol [cytosol] <=> 4-hydroxy-17beta-estradiol [endoplasmic reticulum]

2565. MAR08919
   mannose [endoplasmic reticulum] => mannose [cytosol]

2566. MAR09625
   1,2-diacylglycerol-LD-PE pool [endoplasmic reticulum] => 1,2-diacylglycerol-LD-PE pool [cytosol]

2567. MAR09626
   sulfate [endoplasmic reticulum] => sulfate [cytosol] Closed in the default model.

2568. MAR09627
   LacCer pool [endoplasmic reticulum] <=> LacCer pool [cytosol]

2569. MAR09640
   LacCer pool [cytosol] <=> LacCer pool [extracellular]

2570. MAR08202
   LacCer pool [cytosol] <=> LacCer pool [lysosome]

2571. MAR08145
   LacCer pool [cytosol] <=> LacCer pool [Golgi apparatus]

2572. MAR09628
   GSSG [endoplasmic reticulum] <=> GSSG [cytosol]

2573. Oxidized Glutathione Irreversible Active Transport (Rbc) (MAR11312)
   ATP [cytosol] + GSSG [cytosol] + H2O [cytosol] => ADP [cytosol] + GSSG [extracellular] + H+ [cytosol] + Pi [cytosol]
   Evidence: PMID 21749716 Closed in the default model.

2574. MAR09629
   gpi_sig [endoplasmic reticulum] <=> gpi_sig [cytosol]

2575. MAR09635
   gpi_sig [cytosol] <=> gpi_sig [extracellular]

2576. MAR09630
   m3gacpail_prot heparan sulfate [endoplasmic reticulum] <=> m3gacpail_prot heparan sulfate [cytosol]

2577. MAR09658
   m3gacpail_prot heparan sulfate [cytosol] <=> m3gacpail_prot heparan sulfate [extracellular]

2578. MAR09631
   mem2emgacpail_prot heparan sulfate [endoplasmic reticulum] <=> mem2emgacpail_prot heparan sulfate [cytosol]

2579. MAR09663
   mem2emgacpail_prot heparan sulfate [cytosol] <=> mem2emgacpail_prot heparan sulfate [extracellular]

2580. MAR09632
   dem2emgacpail_prot heparan sulfate [endoplasmic reticulum] <=> dem2emgacpail_prot heparan sulfate [cytosol]

2581. MAR09654
   dem2emgacpail_prot heparan sulfate [cytosol] <=> dem2emgacpail_prot heparan sulfate [extracellular]

2582. MAR09633
   dgpi_prot heparan sulfate [endoplasmic reticulum] <=> dgpi_prot heparan sulfate [cytosol]

2583. MAR09653
   dgpi_prot heparan sulfate [cytosol] <=> dgpi_prot heparan sulfate [extracellular]

2584. MAR09634
   ethanolamine-phosphate [endoplasmic reticulum] <=> ethanolamine-phosphate [cytosol]

2585. Transport of Ethanolamine Phosphate (MAR09827)
   ethanolamine-phosphate [extracellular] <=> ethanolamine-phosphate [cytosol]

2586. MAR09716
   deoxycholoyl-CoA [endoplasmic reticulum] => deoxycholoyl-CoA [cytosol] Closed in the default model.

2587. MAR09724
   phosphatidate-LD-PC pool [endoplasmic reticulum] => phosphatidate-LD-PC pool [cytosol] Closed in the default model.

2588. MAR09732
   glycophosphatidylinositol-(GPI)-anchored-protein-precursor [endoplasmic reticulum] <=> glycophosphatidylinositol-(GPI)-anchored-protein-precursor [cytosol]

2589. MAR09731
   glycophosphatidylinositol-(GPI)-anchored-protein-precursor [cytosol] <=> glycophosphatidylinositol-(GPI)-anchored-protein-precursor [extracellular]

2590. 10-Formyltetrahydrofolate Mitochondrial Transport via Diffusion (MAR00038)
   10-formyl-THF [cytosol] <=> 10-formyl-THF [mitochondria]
   Evidence: PMID 11375437

2591. 5-Hydroxy-L-Tryptophan Secretion via Secretory Vesicle (ATP Driven) (MAR00052), EC 1.13.11.52
   5-hydroxy-L-tryptophan [cytosol] + ATP [cytosol] + H2O [cytosol] => 5-hydroxy-L-tryptophan [extracellular] + ADP [cytosol] + H+ [cytosol] + Pi [cytosol]
   Genes: SLC18A1 or SLC18A2
   Evidence: PMID 12827358, 15383652 Closed in the default model.

2592. Cholesterol Precursor Intracellular Transport (MAR00054)
   provitamin D3 [endoplasmic reticulum] => provitamin D3 [cytosol] Closed in the default model.

2593. Transport of Cholesta-5, 7-Dien-3Beta-Ol, Active Transport (MAR09988), EC 3.1.1.4
   ATP [cytosol] + H2O [cytosol] + provitamin D3 [cytosol] => ADP [cytosol] + H+ [cytosol] + Pi [cytosol] + provitamin D3 [extracellular] Closed in the default model.

2594. Transport of Cholesta-5, 7-Dien-3Beta-Ol, Diffusion (MAR09989), EC 3.1.1.4
   provitamin D3 [cytosol] <=> provitamin D3 [extracellular]

2595. Acetyl Coenzyme A Transport (MAR00057)
   acetyl-CoA [cytosol] <=> acetyl-CoA [endoplasmic reticulum]
   Genes: SLC33A1

2596. Fatty Acid Intracellular Transport (MAR00063)
   (7Z,10Z,13Z,16Z)-docosatetraenoyl-CoA [cytosol] <=> (7Z,10Z,13Z,16Z)-docosatetraenoyl-CoA [peroxisome]

2597. Adrenaline Secretion via Secretory Vesicle (ATP Driven) (MAR00065)
   adrenaline [cytosol] + ATP [cytosol] + H2O [cytosol] => ADP [cytosol] + adrenaline [extracellular] + H+ [cytosol] + Pi [cytosol]
   Genes: SLC18A1 or SLC18A2
   Evidence: PMID 12827358, 15383652 Closed in the default model.

2598. V-Type ATPase, H+ Transporting, Lysosomal (MAR00080), EC 3.6.3.14
   ATP [cytosol] + H2O [cytosol] => ADP [cytosol] + H+ [lysosome] + Pi [cytosol]
   Genes: ((ATP6V0A4 and ATP6V0E1 and ATP6V0B and ATP6V0D2 and ATP6V0C) or (ATP6V0E1 and ATP6V0B and ATP6V0D2 and ATP6V0A2 and ATP6V0C) or (ATP6V0A4 and ATP6V0E1 and ATP6V0B and ATP6V0D1 and ATP6V0C) or (ATP6V0A1 and ATP6V0E1 and ATP6V0B and ATP6V0D2 and ATP6V0C) or (ATP6V0A1 and ATP6V0E1 and ATP6V0B and ATP6V0D1 and ATP6V0C) or (TCIRG1 and ATP6V0E1 and ATP6V0B and ATP6V0D1 and ATP6V0C) or (ATP6V0E1 and ATP6V0B and ATP6V0D1 and ATP6V0A2 and ATP6V0C) or (TCIRG1 and ATP6V0E1 and ATP6V0B and ATP6V0D2 and ATP6V0C)) and ((ATP6V1H and ATP6V1D and ATP6V1A and ATP6V1F and ATP6V1G1 and ATP6V1B2 and ATP6V1C1 and ATP6V1E2) or (ATP6V1H and ATP6V1D and ATP6V1A and ATP6V1B1 and ATP6V1F and ATP6V1G1 and ATP6V1C1 and ATP6V1E2) or (ATP6V1H and ATP6V1D and ATP6V1A and ATP6V1F and ATP6V1G1 and ATP6V1C2 and ATP6V1B2 and ATP6V1E2) or (ATP6V1H and ATP6V1D and ATP6V1A and ATP6V1F and ATP6V1E1 and ATP6V1G1 and ATP6V1B2 and ATP6V1C1) or (ATP6V1H and ATP6V1D and ATP6V1A and ATP6V1B1 and ATP6V1F and ATP6V1E1 and ATP6V1G1 and ATP6V1C1) or (ATP6V1H and ATP6V1D and ATP6V1A and ATP6V1F and ATP6V1B2 and ATP6V1C1 and ATP6V1G2 and ATP6V1E2) or (ATP6V1H and ATP6V1D and ATP6V1A and ATP6V1F and ATP6V1C2 and ATP6V1B2 and ATP6V1G2 and ATP6V1E2) or (ATP6V1H and ATP6V1D and ATP6V1A and ATP6V1F and ATP6V1E1 and ATP6V1B2 and ATP6V1C1 and ATP6V1G2) or (ATP6V1H and ATP6V1D and ATP6V1A and ATP6V1B1 and ATP6V1F and ATP6V1E1 and ATP6V1G3 and ATP6V1C1) or (ATP6V1H and ATP6V1D and ATP6V1A and ATP6V1F and ATP6V1C2 and ATP6V1B2 and ATP6V1G3 and ATP6V1E2) or (ATP6V1H and ATP6V1D and ATP6V1A and ATP6V1B1 and ATP6V1F and ATP6V1E1 and ATP6V1C2 and ATP6V1G2) or (ATP6V1H and ATP6V1D and ATP6V1A and ATP6V1B1 and ATP6V1F and ATP6V1C2 and ATP6V1G2 and ATP6V1E2) or (ATP6V1H and ATP6V1D and ATP6V1A and ATP6V1B1 and ATP6V1F and ATP6V1E1 and ATP6V1C1 and ATP6V1G2) or (ATP6V1H and ATP6V1D and ATP6V1A and ATP6V1F and ATP6V1B2 and ATP6V1G3 and ATP6V1C1 and ATP6V1E2) or (ATP6V1H and ATP6V1D and ATP6V1A and ATP6V1F and ATP6V1E1 and ATP6V1B2 and ATP6V1G3 and ATP6V1C1) or (ATP6V1H and ATP6V1D and ATP6V1A and ATP6V1B1 and ATP6V1F and ATP6V1C1 and ATP6V1G2 and ATP6V1E2) or (ATP6V1H and ATP6V1D and ATP6V1A and ATP6V1B1 and ATP6V1F and ATP6V1G3 and ATP6V1C1 and ATP6V1E2) or (ATP6V1H and ATP6V1D and ATP6V1A and ATP6V1F and ATP6V1E1 and ATP6V1C2 and ATP6V1B2 and ATP6V1G3) or (ATP6V1H and ATP6V1D and ATP6V1A and ATP6V1F and ATP6V1E1 and ATP6V1C2 and ATP6V1B2 and ATP6V1G2) or (ATP6V1H and ATP6V1D and ATP6V1A and ATP6V1B1 and ATP6V1F and ATP6V1E1 and ATP6V1C2 and ATP6V1G3) or (ATP6V1H and ATP6V1D and ATP6V1A and ATP6V1B1 and ATP6V1F and ATP6V1C2 and ATP6V1G3 and ATP6V1E2) or (ATP6V1H and ATP6V1D and ATP6V1A and ATP6V1B1 and ATP6V1F and ATP6V1G1 and ATP6V1C2 and ATP6V1E2) or (ATP6V1H and ATP6V1D and ATP6V1A and ATP6V1B1 and ATP6V1F and ATP6V1E1 and ATP6V1G1 and ATP6V1C2) or (ATP6V1H and ATP6V1D and ATP6V1A and ATP6V1F and ATP6V1E1 and ATP6V1G1 and ATP6V1C2 and ATP6V1B2))
   Evidence: PMID 10224039, 12628346

2599. Benzoate Transport (Diffusion) (MAR00099), EC 3.5.1.6
   benzoate [extracellular] <=> benzoate [cytosol]

2600. Benzene Transporter, Endoplasmic Reticulum (MAR00100)
   benzoate [cytosol] <=> benzoate [endoplasmic reticulum]

2601. Intracellular Transport of Benzoate (MAR11297)
   benzoate [cytosol] <=> benzoate [mitochondria]

2602. Intracellular Transport (MAR00120), EC 1.1.1.197
   CDP-diacylglycerol-LD-PI pool [cytosol] => CDP-diacylglycerol-LD-PI pool [mitochondria] Closed in the default model.

2603. Fatty Acid Intracellular Transport (MAR00127)
   (7Z,10Z,13Z,16Z,19Z)-docosapentaenoyl-CoA [cytosol] => (7Z,10Z,13Z,16Z,19Z)-docosapentaenoyl-CoA [peroxisome] Closed in the default model.

2604. Crmp Hs Transport (MAR00136), EC 2.7.7.15
   ceramide-1P pool [cytosol] => ceramide-1P pool [extracellular]
   Evidence: PMID 15585321 Closed in the default model.

2605. Carnitine Transport Peroxisome to Mitochondria (MAR00138)
   4,8-dimethylnonanoylcarnitine [peroxisome] => 4,8-dimethylnonanoylcarnitine [mitochondria]
   Evidence: PMID 12814641, 15464416 Closed in the default model.

2606. Bile Acid Intracellular Transport (MAR00220), EC 1.14.19.1
   glycochenodeoxycholate [peroxisome] <=> glycochenodeoxycholate [cytosol]

2607. MAR01859
   glycochenodeoxycholate [cytosol] + lepidimoide [cytosol] => glycochenodeoxycholate [extracellular] + lepidimoide [extracellular] Closed in the default model.

2608. Bile Acid Intracellular Transport (MAR00219), EC 1.14.19.1
   glycochenodeoxycholate [extracellular] <=> glycochenodeoxycholate [cytosol]

2609. Dihydrofolate Reversible Mitochondrial Transport (MAR00229), EC 2.8.2.2
   dihydrofolate [cytosol] => dihydrofolate [mitochondria]
   Evidence: PMID 11375437 Closed in the default model.

2610. Lipid, Flip-Flop Intracellular Transport (MAR01051), EC 6.3.2.17
   farnesyl-PP [peroxisome] => farnesyl-PP [cytosol]
   Evidence: PMID 12840657 Closed in the default model.

2611. Transport of Farnesyl Diphosphate into the Endoplasmic Reticulum (MAR08970)
   farnesyl-PP [cytosol] <=> farnesyl-PP [endoplasmic reticulum]

2612. Lipid, Flip-Flop Intracellular Transport (MAR01052), EC 6.3.2.17
   farnesyl-PP [peroxisome] <=> farnesyl-PP [endoplasmic reticulum]
   Evidence: PMID 12121718, 12840657, 14713247

2613. Blood Group Intracellular Transport (MAR01056)
   Ley Glycolipid [extracellular] => Ley Glycolipid [cytosol] Closed in the default model.

2614. Blood Group Intracellular Transport (MAR01060)
   Ley Glycolipid [Golgi apparatus] => Ley Glycolipid [cytosol] Closed in the default model.

2615. Blood Group Intracellular Transport (MAR01076)
   Leb Glycolipid [extracellular] => Leb Glycolipid [cytosol] Closed in the default model.

2616. Blood Group Intracellular Transport (MAR01078), EC 3.2.1.51
   Leb Glycolipid [Golgi apparatus] => Leb Glycolipid [cytosol] Closed in the default model.

2617. Transport of Galactosyl Glucosyl Ceramide (MAR01348), EC 3.2.1.23
   Galactosyl Glucosyl Ceramide [cytosol] <=> Galactosyl Glucosyl Ceramide [Golgi apparatus]

2618. Transport of Galactosyl Glucosyl Ceramide (MAR01349), EC 3.2.1.23
   Galactosyl Glucosyl Ceramide [cytosol] <=> Galactosyl Glucosyl Ceramide [lysosome]

2619. Bile Acid Intracellular Transport (MAR01368)
   glycocholate [peroxisome] => glycocholate [cytosol] Closed in the default model.

2620. MAR01852
   glycocholate [cytosol] + lepidimoide [cytosol] => glycocholate [extracellular] + lepidimoide [extracellular]
   Genes: SLC10A1
   Evidence: PMID 15975683 Closed in the default model.

2621. MAR08879
   glycocholate [extracellular] + HCO3- [cytosol] => glycocholate [cytosol] + HCO3- [extracellular]
   Genes: SLCO1A2 or SLCO1B3 or SLCO1B1 Closed in the default model.

2622. Bile Acid Intracellular Transport (MAR01354), EC 2.4.1.88
   glycocholate [extracellular] => glycocholate [cytosol] Closed in the default model.

2623. Transport of Guanosine-5'-Diphosphate (MAR01369), EC 2.1.2.10
   GDP [cytosol] => GDP [Golgi apparatus] Closed in the default model.

2624. Secretion of L-Glycerate (MAR01385), EC 1.2.3.5
   (S)-Glycerate [cytosol] => (S)-Glycerate [extracellular]
   Evidence: PMID 9604805

2625. Transport of Trans-Hexadec-2-Enoyl Coenzyme A (MAR01438)
   (2E)-hexadecenoyl-CoA [cytosol] <=> (2E)-hexadecenoyl-CoA [peroxisome]

2626. H+/K+ Gastric/Non-Gastric P-ATPase And ABC ATPase (MAR01444), EC 3.6.3.10
   ATP [cytosol] + H2O [cytosol] + K+ [extracellular] => ADP [cytosol] + H+ [extracellular] + K+ [cytosol] + Pi [cytosol]
   Genes: ATP4A and ATP4B
   Evidence: PMID 2160952, 7900835 Closed in the default model.

2627. Hydroxymethylglutaryl Coenzyme A Reversible Peroxisomal Transport (MAR01447)
   HMG-CoA [cytosol] => HMG-CoA [peroxisome]
   Evidence: PMID 14713247 Closed in the default model.

2628. H Transporter, Endoplasmic Reticulum (MAR01461)
   H+ [cytosol] => H+ [endoplasmic reticulum] Closed in the default model.

2629. H Transporter, Peroxisome (MAR01462)
   H+ [cytosol] <=> H+ [peroxisome]

2630. Lactose Transport from Golgi to Extracellular (Via Vesicle) (MAR01476), EC 1.14.13.9
   lactose [Golgi apparatus] => lactose [extracellular] Closed in the default model.

2631. Transport of Lipoate  via Sodium Symport (MAR01483)
   ATP [cytosol] + H2O [cytosol] + lipoic acid [extracellular] + Na+ [extracellular] => ADP [cytosol] + H+ [cytosol] + lipoic acid [cytosol] + Na+ [cytosol] + Pi [cytosol]
   Genes: SLC5A6
   Evidence: PMID 10329687, 10334869, 12646417, 15561972, 9516450

2632. Lysophosphatidylcholine Transport (MAR01499)
   2-lysolecithin pool [extracellular] <=> 2-lysolecithin pool [cytosol]
   Evidence: PMID 9430701

2633. Monoacylglycerol 2 Transport (MAR01514), EC 1.2.1.5
   1-acylglycerol-3P pool [extracellular] => 1-acylglycerol-3P pool [cytosol]
   Evidence: PMID 10344773 Closed in the default model.

2634. Sodium Transport (Uniport) (MAR01527)
   Na+ [extracellular] => Na+ [cytosol]
   Genes: SLC5A1 or SLC5A5 or SLC5A3
   Evidence: PMID 10893432, 11024018, 11034615, 12679487, 12748858, 1372904, 15546855, 2490366, 7537337, 7789985, 8063771, 8559252, 8806637, 9341168 Closed in the default model.

2635. Sodium/Ammonium Proton Antiporter (MAR01528)
   Na+ [cytosol] + NH4+ [extracellular] => Na+ [extracellular] + NH4+ [cytosol]
   Genes: SLC9A3 or SLC9A1 or SLC9A2
   Evidence: PMID 10444453, 12845533, 2536298, 2581505, 7631746, 8199403, 8595899 Closed in the default model.

2636. Transport of Ammonium ion via Proton Antiport (MAR01534), EC 2.7.4.6
   H+ [extracellular] + NH4+ [cytosol] => H+ [cytosol] + NH4+ [extracellular]
   Genes: RHAG or RHBG
   Evidence: PMID 10444453, 11024028, 12920597, 1417776, 14966114, 15284342, 8595899 Closed in the default model.